One subsystem of . (ModelSEED/MicrobiomeNotebooks), a genome-scale metabolic model of Collinsella stercoris DSM 13279: 66 reactions and 39 genes.
The model file names no subsystems; reactions are grouped by the subsystem or pathway that their identifiers have in BiGG, VMH, KEGG or MetaCyc, so a group may be only a fragment of its pathway.

- H2O + XTP -> PPi + 2 H+ + XMP in the cytosol. XTP pyrophosphohydrolase (EC 3.6.1.-, 3.6.1.19, 3.6.1.66), encoded by NCAOKI_01190.
- H2O + ATP + L-Glutamine + XMP -> PPi + AMP + L-Glutamate + 3 H+ + GMP in the cytosol. Xanthosine-5'-phosphate:L-glutamine amido-ligase (AMP-forming) (EC 6.3.5.2), encoded by NCAOKI_05915 or NCAOKI_05915 or NCAOKI_06605.
- H2O + GMP -> Phosphate + Guanosine in the cytosol. Guanosine 5'-monophosphate phosphohydrolase (EC 3.1.3.5), encoded by NCAOKI_02710.
- Phosphate + Guanosine <-> Guanine + Ribose 1-phosphate in the cytosol. guanosine:phosphate alpha-D-ribosyltransferase (EC 2.4.2.1, 2.4.2.15), encoded by NCAOKI_05105 or NCAOKI_05675.
- PRPP + Guanine -> PPi + H+ + GMP in the cytosol. GMP:diphosphate 5-phospho-alpha-D-ribosyltransferase (EC 2.4.2.22, 2.4.2.7, 2.4.2.8), encoded by NCAOKI_04700.
- ATP + H+ + GMP <-> ADP + GDP in the cytosol. ATP:GMP phosphotransferase (EC 2.7.4.8), encoded by NCAOKI_09785.
- Phosphate + Deoxyguanosine <-> Guanine + deoxyribose-1-phosphate in the cytosol. Deoxyguanosine:orthophosphate ribosyltransferase (EC 2.4.2.1, 2.4.2.4), encoded by NCAOKI_05105 or NCAOKI_05675.
- H2O + Guanosine <-> D-Ribose + Guanine in the cytosol. Guanosine ribohydrolase (EC 3.2.2.1, 3.2.2.8), encoded by NCAOKI_05050.
- H2O + Xanthosine <-> D-Ribose + XAN in the cytosol. Xanthosine ribohydrolase (EC 3.2.2.1, 3.2.2.8), encoded by NCAOKI_05050.
- H2O + Inosine <-> D-Ribose + HYXN in the cytosol. Inosine ribohydrolase (EC 3.2.2.1, 3.2.2.2, 3.2.2.8), encoded by NCAOKI_05050.
- PRPP + HYXN -> PPi + H+ + IMP in the cytosol. IMP:diphosphate phospho-D-ribosyltransferase (EC 2.4.2.8), encoded by NCAOKI_04700.
- GTP + L-Aspartate + IMP -> Phosphate + GDP + 2 H+ + Adenylosuccinate in the cytosol. IMP:L-aspartate ligase (GDP-forming) (EC 6.3.4.4), encoded by NCAOKI_03865.
- Adenylosuccinate <-> AMP + Fumarate in the cytosol. N6-(1,2-dicarboxyethyl)AMP AMP-lyase (fumarate-forming) (EC 4.3.2.2), encoded by NCAOKI_03140 or NCAOKI_03140.
- SAICAR <-> H+ + Fumarate + AICAR in the cytosol. 1-(5'-Phosphoribosyl)-5-amino-4-(N-succinocarboxamide)-imidazole AMP-lyase (EC 4.3.2.2), encoded by NCAOKI_03140.
- PPi + H+ + AICAR <-> PRPP + 5-Amino-4-imidazolecarboxyamide in the cytosol. 1-(5'-Phosphoribosyl)-5-amino-4-imidazolecarboxamide:pyrophosphate phosphoribosyltransferase (EC 2.4.2.7), encoded by NCAOKI_08675.
- PRPP + Adenine -> PPi + AMP + H+ in the cytosol. AMP:diphosphate phospho-D-ribosyltransferase (EC 2.4.2.7, 2.4.2.8), encoded by NCAOKI_08675.
- H2O + L-Glutamine + PRPP -> PPi + L-Glutamate + H+ + 5-Phosphoribosylamine in the cytosol. 5-phosphoribosylamine:diphosphate phospho-alpha-D-ribosyltransferase (glutamate-amidating) (EC 2.4.2.14), encoded by NCAOKI_03910.
- ATP + Glycine + 5-Phosphoribosylamine -> ADP + Phosphate + H+ + GAR in the cytosol. 5-Phospho-D-ribosylamine:glycine ligase (ADP-forming) (EC 6.3.4.13), encoded by NCAOKI_03870.
- 10-Formyltetrahydrofolate + GAR <-> H+ + Tetrahydrofolate + N-Formyl-GAR in the cytosol. 10-Formyltetrahydrofolate:5'-phosphoribosylglycinamide formyltransferase (EC 2.1.2.2), encoded by NCAOKI_03920.
- 10-Formyltetrahydrofolate + AICAR <-> Tetrahydrofolate + FAICAR in the cytosol. 10-Formyltetrahydrofolate:5'-phosphoribosyl-5-amino-4-imidazolecarboxamide formyltransferase (EC 2.1.2.3), encoded by NCAOKI_01615.
- H2O + IMP <-> FAICAR in the cytosol. IMP 1,2-hydrolase (decyclizing) (EC 2.1.2.3, 3.5.4.10), encoded by NCAOKI_01615.
- H2O + ATP + L-Glutamine + N-Formyl-GAR -> ADP + Phosphate + L-Glutamate + H+ + 5'-Phosphoribosylformylglycinamidine in the cytosol. 5'-Phosphoribosylformylglycinamide:L-glutamine amido-ligase (ADP-forming) (EC 6.3.5.3), encoded by NCAOKI_06780 and NCAOKI_06780.
- ATP + 5'-Phosphoribosylformylglycinamidine -> ADP + Phosphate + H+ + AIR in the cytosol. 2-(Formamido)-N1-(5-phosphoribosyl)acetamidine cyclo-ligase (ADP-forming) (EC 6.3.3.1), encoded by NCAOKI_03915.
- PRPP + XAN -> PPi + H+ + XMP in the cytosol. XMP:pyrophosphate phosphoribosyltransferase (EC 2.4.2.22, 2.4.2.8), encoded by NCAOKI_10200.
- H2O + XMP -> Phosphate + Xanthosine in the cytosol. Xanthosine 5'-phosphate phosphohydrolase (EC 3.1.3.5), encoded by NCAOKI_02710.
- Phosphate + Xanthosine <-> XAN + Ribose 1-phosphate in the cytosol. Xanthosine:orthophosphate ribosyltransferase (EC 2.4.2.-, 2.4.2.1), encoded by NCAOKI_05105 or NCAOKI_05675.
- Phosphate + Inosine <-> HYXN + Ribose 1-phosphate in the cytosol. inosine:phosphate alpha-D-ribosyltransferase (EC 2.4.2.1, 2.4.2.15), encoded by NCAOKI_05105 or NCAOKI_05675.
- Phosphate + Deoxyinosine <-> HYXN + deoxyribose-1-phosphate in the cytosol. Deoxyinosine:orthophosphate ribosyltransferase (EC 2.4.2.1, 2.4.2.4), encoded by NCAOKI_05105 or NCAOKI_05675.
- Phosphate + Deoxyadenosine <-> Adenine + deoxyribose-1-phosphate in the cytosol. Deoxyadenosine:orthophosphate ribosyltransferase (EC 2.4.2.1), encoded by NCAOKI_05105 or NCAOKI_05675.
- H2O + H+ + Adenine -> NH3 + HYXN in the cytosol. Adenine aminohydrolase (EC 3.5.4.2), encoded by NCAOKI_07115.
- Phosphate + Adenosine <-> Adenine + Ribose 1-phosphate in the cytosol. Adenosine:phosphate alpha-D-ribosyltransferase (EC 2.4.2.1), encoded by NCAOKI_05105 or NCAOKI_05675.
- H2O + NAD + IMP <-> NADH + H+ + XMP in the cytosol. IMP:NAD+ oxidoreductase (EC 1.1.1.205), encoded by NCAOKI_09935.
- H2O + IMP -> Phosphate + Inosine in the cytosol. Inosine 5'-monophosphate phosphohydrolase (EC 3.1.3.5, 3.1.3.99), encoded by NCAOKI_02710.
- H2O + Guanosine 3',5'-bis(diphosphate) -> PPi + GDP in the cytosol. guanosine-3',5'-bis(diphosphate) 3'-diphosphohydrolase (EC 3.1.7.2), encoded by NCAOKI_00800 or NCAOKI_06300.
- ATP + AMP + H+ <-> 2 ADP in the cytosol. ATP:AMP phosphotransferase (EC 2.7.4.3), encoded by NCAOKI_07035.
- GTP + trdrd -> H2O + dGTP + trdox in the cytosol. 2'-Deoxyguanosine 5'-triphosphate:oxydized-thioredoxin 2'-oxidoreductase (EC 1.17.4.2), encoded by NCAOKI_00500.
- Pyruvate + dGTP <-> Phosphoenolpyruvate + H+ + dGDP in the cytosol. dGTP:pyruvate 2-O-phosphotransferase (EC 2.7.1.40), encoded by NCAOKI_04515.
- Pyruvate + dATP <-> Phosphoenolpyruvate + H+ + dADP in the cytosol. dATP:pyruvate 2-O-phosphotransferase (EC 2.7.1.40), encoded by NCAOKI_04515.
- ATP + H+ + dAMP <-> ADP + dADP in the cytosol. ATP:dAMP phosphotransferase (EC 2.7.4.11, 2.7.4.3), encoded by NCAOKI_07035.
- ATP + dADP <-> ADP + dATP in the cytosol. ATP:dADP phosphotransferase (EC 2.7.4.6), encoded by NCAOKI_07320.
- ATP + H+ + dGMP <-> ADP + dGDP in the cytosol. ATP:(d)GMP phosphotransferase (EC 2.7.4.12, 2.7.4.8), encoded by NCAOKI_09785.
- ATP + dGDP <-> ADP + dGTP in the cytosol. ATP:dGDP phosphotransferase (EC 2.7.4.6), encoded by NCAOKI_07320.
- H2O + dGTP <-> Deoxyguanosine + Triphosphate in the cytosol. dGTP triphosphohydrolase (EC 3.1.5.1), encoded by NCAOKI_09705.
- H2O + dGTP -> PPi + 2 H+ + dGMP in the cytosol. 2'-Deoxyguanosine 5'-triphosphate diphosphohydrolase (EC 3.6.1.-, 3.6.1.19), encoded by NCAOKI_02725.
- H2O + dGMP -> Phosphate + Deoxyguanosine in the cytosol. 2'-Deoxyguanosine 5'-monophosphate phosphohydrolase (EC 3.1.3.5), encoded by NCAOKI_02710.
- ATP + GDP <-> ADP + GTP in the cytosol. ATP:GDP phosphotransferase (EC 2.7.4.6), encoded by NCAOKI_07320.
- 5-phosphoribosyl-5-carboxyaminoimidazole <-> 5'-Phosphoribosyl-4-carboxy-5-aminoimidazole in the cytosol. 5-carboxyamino-1-(5-phospho-D-ribosyl)imidazole carboxymutase (EC 5.4.99.18), encoded by NCAOKI_03650 or NCAOKI_03670.
- ATP + L-Aspartate + 5'-Phosphoribosyl-4-carboxy-5-aminoimidazole -> ADP + Phosphate + H+ + SAICAR in the cytosol. 1-(5-Phosphoribosyl)-5-amino-4-carboxyimidazole:L-aspartate ligase (ADP-forming) (EC 6.3.2.6), encoded by NCAOKI_03195.
- ATP + IDP <-> ADP + ITP in the cytosol. ATP:IDP phosphotransferase (EC 2.7.4.6), encoded by NCAOKI_07320.
- H2O + ITP -> PPi + 2 H+ + IMP in the cytosol. Inosine 5'-triphosphate pyrophosphohydrolase (EC 3.6.1.-, 3.6.1.19, 3.6.1.8), encoded by NCAOKI_01190.
- H2O + ADPribose -> AMP + 2 H+ + ribose-5-phosphate in the cytosol. ADPribose ribophosphohydrolase (EC 3.6.1.-, 3.6.1.13, 3.6.1.21), encoded by NCAOKI_03875.
- ADP + trdrd -> H2O + dADP + trdox in the cytosol. 2'-Deoxyadenosine 5'-diphosphate:oxidized-thioredoxin 2'-oxidoreductase (EC 1.17.4.1), encoded by NCAOKI_02385 or NCAOKI_02380.
- Pyruvate + GTP -> GDP + Phosphoenolpyruvate + H+ in the cytosol. GTP:pyruvate 2-O-phosphotransferase (EC 2.7.1.40), encoded by NCAOKI_04515.
- ATP + GTP -> AMP + 2 H+ + Guanosine 5'-triphosphate,3'-diphosphate in the cytosol. ATP:GTP 3'-diphosphotransferase (EC 2.7.6.5), encoded by NCAOKI_00800 or NCAOKI_06300.
- H2O + 2 H+ + Urea -> CO2 + 2 NH3 in the cytosol. Urea amidohydrolase (EC 3.5.1.5), encoded by NCAOKI_02745.
- H2O + GTP -> Phosphate + GDP + H+ in the cytosol. GTP phosphohydrolase (vesicle-releasing) (EC 3.6.1.15, 3.6.1.5, 3.6.5.1), encoded by NCAOKI_04525.
- H2O + dAMP -> Phosphate + Deoxyadenosine in the cytosol. 2'-Deoxyadenosine 5'-monophosphate phosphohydrolase (EC 3.1.3.5), encoded by NCAOKI_02710.
- H2O + GTP -> PPi + 2 H+ + GMP in the cytosol. GTP diphosphohydrolase (diphosphate-forming) (EC 3.6.1.19, 3.6.1.8), encoded by NCAOKI_02725.
- GDP + trdrd -> H2O + dGDP + trdox in the cytosol. 2'-Deoxyguanosine 5'-diphosphate:oxidized-thioredoxin 2'-oxidoreductase (EC 1.17.4.1), encoded by NCAOKI_02515 or (NCAOKI_02380 and NCAOKI_02385).
- ATP + CO2 + NH3 <-> ADP + 2 H+ + Carbamoylphosphate in the cytosol. ATP:carbamate phosphotransferase (EC 2.7.2.2), encoded by NCAOKI_04255.
- H2O + ATP -> PPi + AMP + 2 H+ in the cytosol. ATP diphosphohydrolase (diphosphate-forming) (EC 3.6.1.8), encoded by NCAOKI_02725.
- ATP + dIDP <-> ADP + dITP in the cytosol. ATP:dIDP phosphotransferase (EC 2.7.4.6), encoded by NCAOKI_07320.
- H2O + dITP -> PPi + 2 H+ + dIMP in the cytosol. 2'-Deoxyinosine-5'-triphosphate pyrophosphohydrolase (EC 3.6.1.-, 3.6.1.19), encoded by NCAOKI_01190.
- ATP + trdrd -> H2O + dATP + trdox in the cytosol. 2'-Deoxyadenosine 5'-triphosphate:oxydized-thioredoxin 2'-oxidoreductase (EC 1.17.4.2), encoded by NCAOKI_00500.
- 5-Hydroxy-2-oxo-4-ureido-2,5-dihydro-1H-imidazole-5-carboxylate -> CO2 + (R)-Allantoin in the cytosol. rxn04457, no gene assigned.
- ATP + H2O -> ADP + Phosphate + H+ in the cytosol. ATP hydrolysis (EC 3.6.1.15, 3.6.1.3, 3.6.1.5), no gene assigned.

Subsystem: Purine metabolism